EMBL GEMs Alistipes finegoldii DSM 17242: genome-scale metabolic model of Alistipes finegoldii DSM 17242
Built automatically with CarveMe from the RefSeq genome (Machado et al. 2018, PMID 30192979).

The model has 1312 reactions, 997 metabolites and 467 genes. Metabolites by compartment: cytosol 699, periplasm 163, extracellular space 135.
The model file names no subsystems; reactions are grouped by the subsystem or pathway that their identifiers have in BiGG, VMH, KEGG or MetaCyc, so a group may be only a fragment of its pathway.

Subsystems (reactions, genes):
- Exchange and demand reactions: 132, 0
- Glycerophospholipid metabolism: 119, 13
- Cell Envelope Biosynthesis: 119, 35
- Transport, Inner Membrane: 103, 22
- Nucleotide Salvage Pathway: 84, 35
- Cofactor and Prosthetic Group Biosynthesis: 73, 61
- Alternate Carbon Metabolism: 68, 53
- Transport, Outer Membrane Porin: 54, 3
- Transport: 50, 29
- Transport, extracellular: 32, 9
- Murein Recycling: 28, 12
- Inorganic Ion Transport and Metabolism: 27, 13
- Purine and Pyrimidine Biosynthesis: 23, 20
- Arginine and proline metabolism: 19, 15
- Transport, Outer Membrane: 18, 2
- Lipopolysaccharide Biosynthesis / Recycling: 18, 15
- Membrane Lipid Metabolism: 17, 9
- Glycolysis / Gluconeogenesis: 15, 20
- Tyrosine, Tryptophan, and Phenylalanine Metabolism: 15, 17
- Valine, leucine, and isoleucine metabolism: 14, 10
- Methionine Metabolism: 14, 7
- Histidine metabolism: 14, 12
- Folate Metabolism: 12, 9
- Threonine and Lysine Metabolism: 12, 12
- PHAs Metabolism: 10, 1
- Murein Biosynthesis: 10, 4
- Cysteine Metabolism: 9, 13
- Reactions with no subsystem: 9, 6
- Membrane Metabolism: 9, 0
- Alanine and Aspartate Metabolism: 8, 8
- Glycine and Serine Metabolism: 8, 9
- Pentose phosphate pathway: 8, 7
- Fatty Acid Metabolism: 7, 0
- 4 hydroxyphenylacetate catabolism: 6, 2
- Pyruvate metabolism: 6, 6
- Oxidative Phosphorylation: 6, 8
- Vitamins and Cofactor Biosynthesis: 6, 5
- Central Metabolism: 6, 7
- Glutamate metabolism: 6, 6
- NAD Metabolism: 6, 5
- Anaplerotic Reactions: 5, 4
- Lysine biosynthesis: 4, 3
- Amino Acid Metabolism: 4, 4
- Energy Metabolism: 4, 4
- Galactose metabolism: 4, 2
- Xylan Metabolism: 4, 2
- Glycine, serine, alanine, and threonine metabolism: 4, 3
- Nucleotides and nucleic acids: 3, 2
- Nucleotide Metabolism: 3, 3
- Starch metabolism: 3, 2
- Butanoate metabolism: 3, 1
- Pyrimidine metabolism: 3, 3
- Folate biosynthesis: 3, 3
- Nitrogen metabolism: 3, 4
- Methylglyoxal Metabolism: 3, 3
- Amino acids and related molecules: 3, 3
- Mannan Metabolism: 3, 1
- Tyrosine metabolism: 2, 1
- Fatty Acid Degradation: 2, 1
- Carbohydrates and related molecules: 2, 1
- Starch and sucrose metabolism: 2, 4
- Purine metabolism: 2, 1
- Riboflavin metabolism: 2, 1
- Polyprenyl Metabolism: 2, 1
- Citric Acid Cycle: 2, 2
- Glucan Metabolism: 2, 2
- Biomass and maintenance functions: 2, 3
- Aromatic Compound degradation: 2, 1
- Aminosugars metabolism: 1, 0
- Nucleotides: 1, 1
- Purine metabolism (De novo): 1, 2
- IMP Biosynthesis: 1, 1
- Glycerolipid metabolism: 1, 1
- Cellulose Metabolism: 1, 0
- Alternate Carbon and Nitrogen source, Amines and Polyamines Metabolism: 1, 1
- Pyrimidine catabolism: 1, 1
- Fatty acid synthesis: 1, 0
- Phosphate and sulfur: 1, 0
- Membrane bioenergetics: 1, 1
- Respiratory chain: 1, 2
- Putative Transporters: 1, 1
- Glyoxylate Metabolism: 1, 0
- Glycogen Metabolism: 1, 1
- Laminarine Metabolism: 1, 2
- Terpenoid backbone biosynthesis: 1, 1
- Inositol phosphate metabolism: 1, 0
- TCA cycle: 1, 0
- Propanoate metabolism: 1, 1
- Vitamin B6 metabolism: 1, 0
- Pyridoxine Metabolism: 1, 0
- Fructose and mannose metabolism: 1, 0
- Secondary transporters: 1, 1
- Glyoxylate and dicarboxylate metabolism: 1, 0
- Oxidoreduction of electron transfer metabolites: 1, 0
- Sulfur metabolism: 1, 0
- Lipopolysaccharide biosynthesis: 1, 1
- Cofactor and Prosthetic Group Metabolism: 1, 4
- Tryptophan metabolism: 1, 1
- UREA CYCLE: 1, 3

Biomass reaction Biomass reaction: 0.000215957 10-Formyltetrahydrofolate + 0.497466 L-Alanine + 0.000215957 S-Adenosyl-L-methionine + 0.286451 L-Arginine + 0.233442 L-Asparagine + 0.233442 L-Aspartate + 52.4155 ATP + 0.00504062 Calcium + 0.00504062 Chloride + 0.000557809 Coenzyme A + 9.68419e-05 Co2+ + 0.129292 CTP + 0.000686609 Cu2+ + 0.0886878 L-Cysteine + 0.0253397 DATP + 0.0261638 DCTP + 0.0261638 DGTP + 0.0253397 DTTP + 0.000215957 Flavin adenine dinucleotide oxidized + 0.00650293 Fe2+ + 0.00756142 Fe3+ + 0.254849 L-Glutamine + 0.254849 L-Glutamate + 0.59329 Glycine + 0.208303 GTP + 47.0666 H2O + 0.0917461 L-Histidine + 0.281354 L-Isoleucine + 0.189029 Potassium + 0.436303 L-Leucine + 0.332324 L-Lysine + 0.148832 L-Methionine + 0.00840103 Magnesium + 0.000215957 5,10-Methylenetetrahydrofolate + 0.000669178 Mn2+ + 9.68419e-05 Menaquinol 8 + 0.00177318 Nicotinamide adenine dinucleotide + 0.000432883 Nicotinamide adenine dinucleotide phosphate + 0.179414 L-Phenylalanine + 0.214074 L-Proline + 0.000215957 Pyridoxal 5'-phosphate + 0.000215957 Riboflavin + 0.208977 L-Serine + 0.004201 Sulfate + 0.000215957 5,6,7,8-Tetrahydrofolate + 0.000215957 Thiamine diphosphate + 0.245675 L-Threonine + 0.0550478 L-Tryptophan + 0.133541 L-Tyrosine + 0.0968419 Undecaprenyl-diphospho-N-acetylmuramoyl-(N-acetylglucosamine)-L-ala-D-glu-meso-2,6-diaminopimeloyl-D-ala-D-ala + 0.139553 UTP + 0.409798 L-Valine + 0.000330231 Zinc => 52.2462 ADP + 52.2462 H+ + 52.242 Phosphate + 0.749462 Diphosphate